One subsystem of Model Exported from COBRA Toolbox (emilpaulitz/PCM), a genome-scale metabolic model of Arabidopsis thaliana: 4 reactions and 2 genes.

1. pyridoxine 5'-phosphate:oxygen oxidoreductase, EC 1.4.3.5
   O2, oxygen + Pyridoxine phosphate + 0.499798 prot_Q9LTX3 → Pyridoxal phosphate + Hydrogen peroxide  (chloroplast)
   Genes: PPOX
   Note: Imported from aragem model, gpr from Uniprot

2. pyridoxamine-5'-phosphate:oxygen oxidoreductase (deaminating), EC 1.4.3.5
   H2O, water + O2, oxygen + H+, proton + Pyridoxamine phosphate + 0.499798 prot_Q9LTX3 → Pyridoxal phosphate + Hydrogen peroxide + Ammonia  (chloroplast)
   Genes: PPOX
   Note: Imported from aragem model, gpr from Uniprot

3. pyridoxine:NADP+ 4-oxidoreductase, EC 1.1.1.65
   NADP+ + Pyridoxine + 3.7271 prot_Q56Y42 → NADPH + H+, proton + Pyridoxal  (chloroplast)
   Genes: PLR1
   Note: Imported from aragem model, gpr from Uniprot

4. pyridoxine:NADP+ 4-oxidoreductase (reversible), EC 1.1.1.65
   NADPH + H+, proton + Pyridoxal + 0.756709 prot_Q56Y42 → NADP+ + Pyridoxine  (chloroplast)
   Genes: PLR1
   Note: Imported from aragem model, gpr from Uniprot

Genes: PPOX, PLR1

Subsystem: MetaCyc:pyridoxal 5'-phosphate salvage I